One subsystem of filtered-Reactions.tbl (DriesClose/Validation-PaRMMoSaHN), a genome-scale metabolic model of an organism or community that the file does not name: 12 reactions and 3 genes.

1. thymidine:phosphate deoxy-alpha-D-ribosyltransferase, EC 2.4.2.2, 2.4.2.4
   Phosphate + Thymidine <-> Thymine + deoxyribose-1-phosphate  (cytosol)
   Genes: MAHDIM_07850
   KEGG R01570; MetaNetX MNXR104887

2. Deoxyguanosine:orthophosphate ribosyltransferase, EC 2.4.2.2, 2.4.2.4
   Phosphate + Deoxyguanosine <-> Guanine + deoxyribose-1-phosphate  (cytosol)
   Genes: MAHDIM_05750 or MAHDIM_07850
   KEGG R01969; MetaNetX MNXR103346

3. deoxyuridine:orthophosphate 2-deoxy-D-ribosyltransferase, EC 2.4.2.2, 2.4.2.4
   Phosphate + Deoxyuridine <-> Uracil + deoxyribose-1-phosphate  (cytosol)
   Genes: MAHDIM_05750 or MAHDIM_07850
   KEGG R02484; MetaNetX MNXR97818

4. Uridine:phosphate alpha-D-ribosyltransferase, EC 2.4.2.2, 2.4.2.3
   Phosphate + Uridine <-> Uracil + Ribose 1-phosphate  (cytosol)
   Genes: MAHDIM_07850
   KEGG R01876; MetaNetX MNXR103377

5. Cytidine:orthophosphate alpha-D-ribosyltransferase, EC 2.4.2.3, 2.4.2.2
   Phosphate + Cytidine <-> Ribose 1-phosphate + Cytosine  (cytosol)
   Genes: MAHDIM_07850
   KEGG R02296; MetaNetX MNXR103376

6. Deoxyinosine:orthophosphate ribosyltransferase, EC 2.4.2.2, 2.4.2.4
   Phosphate + Deoxyinosine <-> HYXN + deoxyribose-1-phosphate  (cytosol)
   Genes: MAHDIM_05750 or MAHDIM_07850
   KEGG R02748; MetaNetX MNXR103348

7. 5-fluorodeoxyuridine:phosphate deoxy-alpha-D-ribosyltransferase, EC 2.4.2.2, 2.4.2.4
   deoxyribose-1-phosphate + 5-FU <-> Phosphate + Floxuridine  (cytosol)
   Genes: MAHDIM_07850
   KEGG R08230; MetaNetX MNXR111791

8. Cytidine aminohydrolase, EC 3.5.4.5, 3.5.4.14
   H2O + H+ + Cytidine -> NH3 + Uridine  (cytosol)
   Genes: MAHDIM_07835
   KEGG R01878; MetaNetX MNXR97039

9. Pyrimidine-nucleoside:orthophosphate alpha-D-ribosyltransferase, EC 2.4.2.3, 2.4.2.2
   Phosphate + N-D-Ribosylpyrimidine -> H+ + Ribose 1-phosphate + Pyrimidine  (cytosol)
   Genes: MAHDIM_07850
   KEGG R02298; MetaNetX MNXR107431

10. Deoxycytidine aminohydrolase, EC 3.5.4.5, 3.5.4.14
   H2O + H+ + Deoxycytidine -> NH3 + Deoxyuridine  (cytosol)
   Genes: MAHDIM_07835
   KEGG R02485; MetaNetX MNXR97207

11. 5'-deoxy-5-fluorocytidine aminohydrolase, EC 3.5.4.5, 3.5.4.14
   H2O + H+ + 5'-Deoxy-5-fluorocytidine -> NH3 + Doxifluridine  (cytosol)
   Genes: MAHDIM_07835
   KEGG R08221; MetaNetX MNXR111785

12. 5'-deoxy-5-fluorouridine:phosphate deoxy-alpha-D-ribosyltransferase, EC 2.4.2.2, 2.4.2.4
   Phosphate + Doxifluridine <-> 5-FU + 5-Deoxyribose-1-phosphate  (cytosol)
   Genes: MAHDIM_07850
   KEGG R08222; MetaNetX MNXR111786

Subsystem: pyrimidine deoxyribonucleosides degradation